Phenylalanine, tyrosine and tryptophan biosynthesis in Herminiimonas arsenicoxydans
Subsystem of Path2Models BMID000000141491, a genome-scale metabolic model of Herminiimonas arsenicoxydans. It holds 30 reactions and 40 genes.
The model assigns no subsystems; reactions are grouped by the KEGG pathway of their KEGG reaction, so a group may be only a fragment of its pathway. Arrows are two-way because the pipeline did not curate directions.

1. L-serine hydro-lyase [adding 1-C-(indol-3-yl)glycerol 3-phosphate; L-tryptophan and glyceraldehyde-3-phosphate-forming] (MNXR5139_i), EC 4.2.1.20
   H2O + D-glyceraldehyde 3-phosphate + L-tryptophan zwitterion <=> L-serine + (1S,2R)-1-C-(indol-3-yl)glycerol 3-phosphate(2-)  (intracellular)
   Genes: HEAR1223 or HEAR1224 or MetaCyc_GJCA_1179_MONOMER or MetaCyc_GJCA_1180_MONOMER
   KEGG R02722

2. (1S,2R)-1-C-(indol-3-yl)glycerol 3-phosphate D-glyceraldehyde-3-phosphate-lyase (MNXR5141_i), EC 4.1.2.8, 4.2.1.20
   indole + D-glyceraldehyde 3-phosphate <=> (1S,2R)-1-C-(indol-3-yl)glycerol 3-phosphate(2-)  (intracellular)
   Genes: HEAR1224 or MetaCyc_GJCA_1179_MONOMER or MetaCyc_GJCA_1180_MONOMER
   KEGG R02340

3. 1-(2-Carboxyphenylamino)-1-deoxy-D-ribulose-5-phosphate carboxy-lyase(cyclizing) (MNXR3091_i), EC 4.1.1.48
   H(+) + 1-(2-carboxylatophenylamino)-1-deoxy-D-ribulose 5-phosphate(3-) <=> CO(2) + H2O + (1S,2R)-1-C-(indol-3-yl)glycerol 3-phosphate(2-)  (intracellular)
   Genes: HEAR0197 or MetaCyc_GJCA_193_MONOMER
   KEGG R03508

4. prephenate hydro-lyase (decarboxylating; phenylpyruvate-forming) (MNXR4404_i), EC 1.3.1.12, 4.2.1.51, 4.2.1.91
   H(+) + prephenate <=> CO(2) + H2O + keto-phenylpyruvate  (intracellular)
   Genes: HEAR2579 or MetaCyc_GJCA_2482_MONOMER
   KEGG R01373

5. L-arogenate hydro-lyase (decarboxylating; L-phenylalanine-forming) (MNXR8552_i), EC 4.2.1.51, 4.2.1.91
   H(+) + L-arogenate(1-) <=> CO(2) + H2O + L-phenylalanine  (intracellular)
   Genes: HEAR2579
   KEGG R00691

6. Prephenate:NAD+ oxidoreductase(decarboxylating) (MNXR4402_i), EC 1.3.1.12, 1.3.1.43, 1.3.1.52
   prephenate + NAD(+) <=> NADH(2-) + CO(2) + 3-(4-hydroxyphenyl)pyruvate  (intracellular)
   Genes: HEAR2577 or MetaCyc_GJCA_2480_MONOMER
   KEGG R01728

7. L-tyrosine:2-oxoglutarate aminotransferase (MNXR32524_i), EC 2.6.1.1, 2.6.1.5, 2.6.1.57, 2.6.1.9
   2-oxoglutarate + L-tyrosine zwitterion <=> 3-(4-hydroxyphenyl)pyruvate + L-glutamate  (intracellular)
   Genes: HEAR1698 or HEAR2578 or HEAR2244
   KEGG R00734

8. Prephenate:NADP+ oxidoreductase(decarboxylating) (MNXR4403_i), EC 1.3.1.13, 1.3.1.43
   CO(2) + 3-(4-hydroxyphenyl)pyruvate + NADPH <=> NADP(+) + prephenate  (intracellular)
   Genes: HEAR2577
   KEGG R01730

9. Shikimate:NADP+ 3-oxidoreductase (MNXR55917_i), EC 1.1.1.25, 1.1.1.282
   H(+) + NADPH + 3-Dehydroshikimate <=> NADP(+) + shikimate  (intracellular)
   Genes: HEAR2753 or MetaCyc_GJCA_2650_MONOMER
   KEGG R02413

10. Shikimate:pyrroloquinoline-quinone 3-oxidoreductase (MNXR59365_i), EC 1.1.5.8, 1.1.99.25
   3-Dehydroshikimate + pyrroloquinoline quinol(3-) <=> pyrroloquinoline quinone + shikimate  (intracellular)
   Genes: HEAR2753
   KEGG R02415

11. shikimate:NAD+ 3-oxidoreductase (MNXR56274_i), EC 1.1.1.-, 1.1.1.25, 1.1.1.282
   H(+) + NADH(2-) + 3-Dehydroshikimate <=> shikimate + NAD(+)  (intracellular)
   Genes: HEAR2753
   KEGG R06847

12. L-phenylalanine:NAD+ oxidoreductase (deaminating) (MNXR7121_i), EC 1.4.1.20, 1.4.1.9
   H2O + NAD(+) + L-phenylalanine <=> H(+) + NADH(2-) + NH4(+) + keto-phenylpyruvate  (intracellular)
   Genes: HEAR1698 or HEAR2244 or HEAR2578
   KEGG R00688

13. chorismate pyruvate-lyase (amino-accepting; anthranilate-forming) (MNXR729_i), EC 4.1.3.27
   H(+) + anthranilate + H2O + pyruvate <=> NH4(+) + chorismate(2-)  (intracellular)
   Genes: HEAR0199 or HEAR0200
   KEGG R00985

14. 5-O-(1-Carboxyvinyl)-3-phosphoshikimate phosphate-lyase (chorismate-forming) (MNXR1160_i), EC 4.2.3.5
   chorismate(2-) + phosphate <=> 5-O-(1-carboxylatovinyl)-3-phosphonatoshikimate  (intracellular)
   Genes: HEAR1213 or MetaCyc_GJCA_1170_MONOMER
   KEGG R01714

15. Phosphoenolpyruvate:3-phosphoshikimate 5-O-(1-carboxyvinyl)-transferase (MNXR4464_i), EC 2.5.1.19
   3-phosphoshikimate + phosphoenolpyruvate <=> 5-O-(1-carboxylatovinyl)-3-phosphonatoshikimate + phosphate  (intracellular)
   Genes: HEAR2576 or MetaCyc_GJCA_2479_MONOMER
   KEGG R03460

16. Chorismate pyruvate-lyase (amino-accepting) (MNXR32743_i), EC 4.1.3.27
   H(+) + anthranilate + pyruvate + L-glutamate <=> chorismate(2-) + L-glutamine zwitterion  (intracellular)
   Genes: HEAR0199 or HEAR0200 or MetaCyc_GJCA_2653_MONOMER or MetaCyc_GJCA_195_MONOMER or MetaCyc_GJCA_196_MONOMER
   KEGG R00986

17. Chorismate pyruvatemutase (MNXR1159_i), EC 5.4.99.5
   chorismate(2-) <=> prephenate  (intracellular)
   Genes: HEAR2579 or HEAR2642 or MetaCyc_GJCA_2544_MONOMER
   KEGG R01715

18. L-arogenate:2-oxoglutarate aminotransferase (MNXR8691_i), EC 2.6.1.57, 2.6.1.78
   oxaloacetate + L-arogenate(1-) <=> L-aspartate(1-) + prephenate  (intracellular)
   Genes: HEAR2244
   KEGG R01731

19. L-Phenylalanine:oxygen oxidoreductase (deaminating) (MNXR10200_i), EC 1.4.3.2
   H2O + dioxygen + L-phenylalanine <=> NH4(+) + keto-phenylpyruvate + hydrogen peroxide  (intracellular)
   Genes: HEAR1698 or HEAR2244 or HEAR2578
   KEGG R00689

20. L-Tyrosine:oxygen oxidoreductase (deaminating) (MNXR14134_i), EC 1.4.3.2
   H(+) + H2O + dioxygen + L-tyrosine zwitterion <=> H(+) + NH4(+) + 3-(4-hydroxyphenyl)pyruvate + hydrogen peroxide  (intracellular)
   Genes: HEAR1698 or HEAR2244 or HEAR2578
   KEGG R00729

21. L-tyrosine:pyruvate aminotransferase (MNXR18726_i), EC 2.6.1.58
   pyruvate + L-tyrosine zwitterion <=> 3-(4-hydroxyphenyl)pyruvate + L-alanine zwitterion  (intracellular)
   Genes: HEAR1698 or HEAR2244 or HEAR2578
   KEGG R09254

22. L-phenylalanine:pyruvate aminotransferase (MNXR8072_i), EC 2.6.1.58
   pyruvate + L-phenylalanine <=> keto-phenylpyruvate + L-alanine zwitterion  (intracellular)
   Genes: HEAR1698 or HEAR2244 or HEAR2578
   KEGG R00692

23. L-Phenylalanine:2-oxoglutarate aminotransferase (MNXR32168_i), EC 2.6.1.1, 2.6.1.24, 2.6.1.42, 2.6.1.5, 2.6.1.57, 2.6.1.58, 2.6.1.60, 2.6.1.7, 2.6.1.9
   2-oxoglutarate + L-phenylalanine <=> keto-phenylpyruvate + L-glutamate  (intracellular)
   Genes: HEAR2244 or HEAR1698 or HEAR2578 or MetaCyc_GJCA_2160_MONOMER or MetaCyc_GJCA_996_MONOMER or MetaCyc_GJCA_1279_MONOMER or MetaCyc_GJCA_2718_MONOMER
   KEGG R00694

24. ATP:shikimate 3-phosphotransferase (MNXR4842_i), EC 2.7.1.71
   H(+) + 3-phosphoshikimate + ADP <=> ATP + shikimate  (intracellular)
   Genes: MetaCyc_GJCA_3010_MONOMER
   KEGG R02412

25. L-serine hydro-lyase (adding indole; L-tryptophan-forming) (MNXR5140_i), EC 4.2.1.122, 4.2.1.20
   H2O + L-tryptophan zwitterion <=> indole + L-serine  (intracellular)
   Genes: HEAR1223 or HEAR1224 or MetaCyc_GJCA_1179_MONOMER or MetaCyc_GJCA_1180_MONOMER
   KEGG R00674

26. Phosphoenolpyruvate:D-erythrose-4-phosphate C-(1-carboxyvinyl)transferase (phosphate hydrolysing, 2-carboxy-2-oxoethyl-forming) (MNXR1486_i), EC 2.5.1.54, 4.1.2.15
   H2O + D-erythrose 4-phosphate(2-) + phosphoenolpyruvate <=> 7-phospho-2-dehydro-3-deoxy-D-arabino-heptonate + phosphate  (intracellular)
   Genes: HEAR0863 or MetaCyc_GJCA_823_MONOMER
   KEGG R01826

27. 2-Dehydro-3-deoxy-D-arabino-heptonate 7-phosphate phosphate-lyase (cyclyzing) (MNXR1594_i), EC 4.2.3.4, 4.6.1.3
   (-)-3-dehydroquinate + phosphate <=> 7-phospho-2-dehydro-3-deoxy-D-arabino-heptonate  (intracellular)
   Genes: HEAR3120 or MetaCyc_GJCA_3010_MONOMER
   KEGG R03083

28. N-(5-Phospho-D-ribosyl)anthranilate:pyrophosphate phosphoribosyl-transferase (MNXR55047_i), EC 2.4.2.18
   anthranilate + 5-phosphoribosyl diphosphate <=> diphosphate(3-) + N-(5-phosphonato-beta-D-ribosyl)anthranilate  (intracellular)
   Genes: HEAR0198 or MetaCyc_GJCA_194_MONOMER
   KEGG R01073

29. N-(5-Phospho-beta-D-ribosyl)anthranilate ketol-isomerase (MNXR4422_i), EC 5.3.1.24
   N-(5-phosphonato-beta-D-ribosyl)anthranilate <=> 1-(2-carboxylatophenylamino)-1-deoxy-D-ribulose 5-phosphate(3-)  (intracellular)
   Genes: HEAR1222 or MetaCyc_GJCA_1178_MONOMER
   KEGG R03509

30. 3-Dehydroquinate hydro-lyase (MNXR55233_i), EC 4.2.1.10
   H2O + 3-Dehydroshikimate <=> (-)-3-dehydroquinate  (intracellular)
   Genes: HEAR2761 or MetaCyc_GJCA_2658_MONOMER
   KEGG R03084

Genes: HEAR1223, HEAR1224, MetaCyc_GJCA_1179_MONOMER, MetaCyc_GJCA_1180_MONOMER, HEAR1698, HEAR2578, HEAR2244, MetaCyc_GJCA_2160_MONOMER, MetaCyc_GJCA_996_MONOMER, MetaCyc_GJCA_1279_MONOMER, MetaCyc_GJCA_2718_MONOMER, HEAR0863, MetaCyc_GJCA_823_MONOMER, HEAR1213, MetaCyc_GJCA_1170_MONOMER, HEAR0197, MetaCyc_GJCA_193_MONOMER, HEAR1222, MetaCyc_GJCA_1178_MONOMER, HEAR0198, MetaCyc_GJCA_194_MONOMER, HEAR0199, HEAR0200, MetaCyc_GJCA_2653_MONOMER, MetaCyc_GJCA_195_MONOMER, MetaCyc_GJCA_196_MONOMER, HEAR2579, HEAR2642, MetaCyc_GJCA_2544_MONOMER, MetaCyc_GJCA_2482_MONOMER, HEAR2577, MetaCyc_GJCA_2480_MONOMER, HEAR2576, MetaCyc_GJCA_2479_MONOMER, HEAR2753, MetaCyc_GJCA_2650_MONOMER, HEAR2761, MetaCyc_GJCA_2658_MONOMER, HEAR3120, MetaCyc_GJCA_3010_MONOMER